Terpenoid backbone biosynthesis in Escherichia coli O139:H28 (strain E24377A / ETEC)
Subsystem of Path2Models BMID000000141502, a genome-scale metabolic model of Escherichia coli O139:H28 (strain E24377A / ETEC). It holds 16 reactions and 24 genes.
The model assigns no subsystems; reactions are grouped by the KEGG pathway of their KEGG reaction, so a group may be only a fragment of its pathway. Arrows are two-way because the pipeline did not curate directions.

reaction | equation | compartment | EC | gene rule | PMID
MNXR341_i: Acetyl-CoA:acetyl-CoA C-acetyltransferase | CoA + acetoacetyl-CoA(4-) <=> 2 acetyl-CoA(4-) | intracellular | 2.3.1.16, 2.3.1.9 | EcE24377A_1668 or EcE24377A_3166 | -
MNXR1819_i: 1-Deoxy-D-xylulose-5-phosphate pyruvate-lyase (carboxylating) | H(+) + pyruvate + D-glyceraldehyde 3-phosphate <=> CO(2) + 1-deoxy-D-xylulose 5-phosphate(2-) | intracellular | 2.2.1.7 | EcE24377A_0451 or MetaCyc_GH7P_449_MONOMER | -
MNXR1818_i: 1-Deoxy-D-xylulose-5-phosphate isomeroreductase | H(+) + NADPH + 1-deoxy-D-xylulose 5-phosphate(2-) <=> 2-C-methyl-D-erythritol 4-phosphate(2-) + NADP(+) | intracellular | 1.1.1.267 | EcE24377A_0177 or MetaCyc_GH7P_175_MONOMER | -
MNXR3483_i: CTP: 2-C-Methyl-D-erythritol 4-phosphate cytidylyltransferase | H(+) + diphosphate(3-) + 4-CDP-2-C-methyl-D-erythritol(2-) <=> H(+) + 2-C-methyl-D-erythritol 4-phosphate(2-) + CTP(3-) | intracellular | 2.7.7.60 | EcE24377A_3048 or MetaCyc_GH7P_3031_MONOMER | -
MNXR57608_i: dimethyallyl diphosphate:NADP+ oxidoreductase | Dimethylallyl diphosphate + H2O + NADP(+) <=> H(+) + NADPH + 1-hydroxy-2-methyl-2-(E)-butenyl 4-diphosphate | intracellular | 1.17.1.2 | EcE24377A_0029 or MetaCyc_GH7P_29_MONOMER | -
MNXR57061_i: (E)-4-hydroxy-3-methylbut-2-en-1-yl-diphosphate:oxidized ferredoxin oxidoreductase (hydrating) | H(+) + 2-C-methyl-D-erythritol 2,4-cyclic diphosphate(2-) + 2 reduced ferredoxin <=> 2 oxidized ferredoxin + H2O + 1-hydroxy-2-methyl-2-(E)-butenyl 4-diphosphate | intracellular | 1.17.7.1 | EcE24377A_2799 or MetaCyc_GH7P_2780_MONOMER | -
MNXR55241_i: R08210 | Dimethylallyl diphosphate + H2O + NAD(+) <=> H(+) + NADH(2-) + 1-hydroxy-2-methyl-2-(E)-butenyl 4-diphosphate | intracellular | 1.17.1.2 | EcE24377A_0029 | -
MNXR57060_i: isopentenyl-diphosphate:NAD(P)+ oxidoreductase | H2O + NADP(+) + Isopentenyl diphosphate <=> H(+) + NADPH + 1-hydroxy-2-methyl-2-(E)-butenyl 4-diphosphate | intracellular | 1.17.1.2 | EcE24377A_0029 or MetaCyc_GH7P_29_MONOMER | -
MNXR55660_i: isopentenyl-diphosphate:NAD+ oxidoreductase | H2O + NAD(+) + Isopentenyl diphosphate <=> H(+) + NADH(2-) + 1-hydroxy-2-methyl-2-(E)-butenyl 4-diphosphate | intracellular | 1.17.1.2 | EcE24377A_0029 | -
MNXR1102_i: ATP:4-(Cytidine 5'-diphospho)-2-C-methyl-D-erythritol 2-phosphotransferase | H(+) + 4-CDP-2-C-methyl-D-erythritol 2-phosphate + ADP <=> 4-CDP-2-C-methyl-D-erythritol(2-) + ATP | intracellular | 2.7.1.148 | EcE24377A_1356 or MetaCyc_GH7P_1346_MONOMER | -
MNXR3474_i: 2-Phospho-4-(cytidine 5'-diphospho)-2-C-methyl-D-erythritol CMP-lyase (cyclizing) | 4-CDP-2-C-methyl-D-erythritol 2-phosphate <=> 2-C-methyl-D-erythritol 2,4-cyclic diphosphate(2-) + CMP | intracellular | 4.6.1.12 | EcE24377A_3047 or MetaCyc_GH7P_3030_MONOMER | -
MNXR55657_i: Isopentenyl-diphosphate delta3-delta2-isomerase | Dimethylallyl diphosphate <=> Isopentenyl diphosphate | intracellular | 5.3.3.2 | EcE24377A_3215 or MetaCyc_GH7P_3198_MONOMER | -
MNXR55238_i: GPPSYN-RXN | Dimethylallyl diphosphate + Isopentenyl diphosphate <=> Geranyl diphosphate + diphosphate(3-) | intracellular | 2.5.1.1, 2.5.1.10, 2.5.1.29 | EcE24377A_0452 or MetaCyc_GH7P_450_MONOMER | -
MNXR55607_i: Geranyl-diphosphate:isopentenyl-diphosphate geranyltrans-transferase | Geranyl diphosphate + Isopentenyl diphosphate <=> diphosphate(3-) + Farnesyl diphosphate | intracellular | 2.5.1.1, 2.5.1.10, 2.5.1.29 | EcE24377A_0452 or MetaCyc_GH7P_450_MONOMER | -
MNXR55990_i: (2E,6E)-farnesyl-diphosphate:isopentenyl-diphosphate cistransferase (adding 8 isopentenyl units) | Farnesyl diphosphate + 8 Isopentenyl diphosphate <=> 8 diphosphate(3-) + Undecaprenyl diphosphate | intracellular | 2.5.1.31 | EcE24377A_0178 or MetaCyc_GH7P_176_MONOMER | -
MNXR55805_i: (2E,6E)-farnesyl-diphosphate:isopentenyl-diphosphate farnesyltranstransferase (adding 5 isopentenyl units) | Farnesyl diphosphate + 5 Isopentenyl diphosphate <=> 5 diphosphate(3-) + all-trans-Octaprenyl diphosphate | intracellular | 2.5.1.90 | EcE24377A_3673 or MetaCyc_GH7P_3651_MONOMER | -

Genes: EcE24377A_1668, EcE24377A_3166, EcE24377A_0451, MetaCyc_GH7P_449_MONOMER, EcE24377A_0177, MetaCyc_GH7P_175_MONOMER, EcE24377A_3048, MetaCyc_GH7P_3031_MONOMER, EcE24377A_1356, MetaCyc_GH7P_1346_MONOMER, EcE24377A_3047, MetaCyc_GH7P_3030_MONOMER, EcE24377A_2799, MetaCyc_GH7P_2780_MONOMER, EcE24377A_0029, MetaCyc_GH7P_29_MONOMER, EcE24377A_3215, MetaCyc_GH7P_3198_MONOMER, EcE24377A_0452, MetaCyc_GH7P_450_MONOMER, EcE24377A_0178, MetaCyc_GH7P_176_MONOMER, EcE24377A_3673, MetaCyc_GH7P_3651_MONOMER